Cardiolipin Biosynthesis CL(20:5(5Z,8Z,11Z,14Z,17Z)/18:1(9Z)/20:4(5Z,8Z,11Z,14Z)/16:1(9Z)) (SMP0241166)

Organism: Homo sapiens
Category: Metabolite Pathway / Metabolic

Summary:
Cardiolipin (CL) is an important component of the inner mitochondrial membrane where it constitutes about 20% of the total lipid composition. It is essential for the optimal function of numerous enzymes that are involved in mitochondrial energy metabolism (Wikipedia). Cardiolipin biosynthesis occurs mainly in the mitochondria, but there also exists an alternative synthesis route for CDP-diacylglycerol that takes place in the endoplasmic reticulum. This second route may supplement this pathway. All membrane-localized enzymes are coloured dark green in the image. First, dihydroxyacetone phosphate (or glycerone phosphate) from glycolysis is used by the cytosolic enzyme glycerol-3-phosphate dehydrogenase [NAD(+)] to synthesize sn-glycerol 3-phosphate. Second, the mitochondrial outer membrane enzyme glycerol-3-phosphate acyltransferase esterifies an acyl-group to the sn-1 position of sn-glycerol 3-phosphate to form 1-acyl-sn-glycerol 3-phosphate (lysophosphatidic acid or LPA). Third, the enzyme 1-acyl-sn-glycerol-3-phosphate acyltransferase converts LPA into phosphatidic acid (PA or 1,2-diacyl-sn-glycerol 3-phosphate) by esterifying an acyl-group to the sn-2 position of the glycerol backbone. PA is then transferred to the inner mitochondrial membrane to continue cardiolipin synthesis. Fourth, magnesium-dependent phosphatidate cytidylyltransferase catalyzes the conversion of PA into CDP-diacylglycerol. Fifth, CDP-diacylglycerol--glycerol-3-phosphate 3-phosphatidyltransferase synthesizes phosphatidylglycerophosphate (PGP). Sixth, phosphatidylglycerophosphatase and protein-tyrosine phosphatase dephosphorylates PGP to form phosphatidylglycerol (PG). Last, cardiolipin synthase catalyzes the synthesis of cardiolipin by transferring a phosphatidyl group from a second CDP-diacylglycerol to PG. It requires a divalent metal cation cofactor.

Reactions among these elements:
1. Dihydroxyacetone phosphate + NADH => Glycerol 3-phosphate + NAD; enzyme: Glycerol-3-phosphate dehydrogenase [NAD(+)], cytoplasmic (GPD1)
2. Eicosapentaenoyl-CoA + Glycerol 3-phosphate => Coenzyme A + LysoPA(20:5(5Z,8Z,11Z,14Z,17Z)/0:0); enzyme: Glycerol-3-phosphate acyltransferase (GPAM)

Proteins:
Glycerol-3-phosphate dehydrogenase [NAD(+)], cytoplasmic (GPD1, P21695); 1-Acyl-sn-glycerol-3-phosphate acyltransferase epsilon (AGPAT5, Q9NUQ2); Phosphatidate cytidylyltransferase 2 (CDS2, O95674); CDP-diacylglycerol--glycerol-3-phosphate 3-phosphatidyltransferase, mitochondrial (PGS1, Q32NB8); Phosphatidylglycerophosphatase and protein-tyrosine phosphatase 1 (PTPMT1, Q8WUK0); Cardiolipin synthase (CRLS1, Q9UJA2); Glycerol-3-phosphate acyltransferase

Genes in the diagram:
GPAM

Metabolites:
CDP-DG(20:4(5Z,8Z,11Z,14Z)/16:1(9Z)); Coenzyme A; Cytidine monophosphate; Cytidine triphosphate; Dihydroxyacetone phosphate; Eicosapentaenoyl-CoA; Glycerol 3-phosphate; Hydrogen Ion; LysoPA(20:5(5Z,8Z,11Z,14Z,17Z)/0:0); NAD; NADH; Oleoyl-CoA; PA(20:5(5Z,8Z,11Z,14Z,17Z)/18:1(9Z)); PG(16:0/16:0); Phosphate; Pyrophosphate; Water

References:
PMID 16678169, PMID 21173190, PMID 22409430, PMID 16460752, PMID 24549054, PMID 7772607, PMID 14702039, PMID 17974005